One subsystem of AGORA2 Acinetobacter baumannii NIPH 146, a genome-scale metabolic model of Acinetobacter baumannii NIPH 146, version 2.01: 36 reactions and 46 genes.

reaction | equation | compartment | EC | gene rule | PMID
3-hydroxyisobutyryl-CoA hydrolase | (S)-3-Hydroxyisobutyryl-CoA + H2O → 3-hydroxy-2-methylpropanoate + CoA + H+ | cytosol | 3.1.2.4 | F979_RS07265 or F979_RS14940 | -
3 hydroxyisobutyrate dehydrogenase | 3-hydroxy-2-methylpropanoate + NAD+ → 2-methyl-3-oxopropanoate + H+ + NADH | cytosol | 1.1.1.31 | F979_RS07245 or (F979_RS21965 or F979_RS13815 or F979_RS18265 or F979_RS13140 or F979_RS08365) | -
methylmalonate-semialdehyde dehydrogenase | 2-methyl-3-oxopropanoate + CoA + NAD+ → CO2 + NADH + Propanoyl-CoA | cytosol | 1.2.1.27 | F979_RS18735 or F979_RS07240 | -
acyl-CoA dehydrogenase (Isobutiryl-CoA) | 2 isobutyryl-CoA(4-) + O2 → 2 2-Methylprop-2-enoyl-CoA + 2 H2O | cytosol | 1.3.8.1 | F979_RS13775 or F979_RS13830 or F979_RS16600 or F979_RS07255 or F979_RS12115 or F979_RS18260 | -
2-Methylpropanoyl-coa[c]:(acceptor) 2,3-oxidoreductase | FAD + isobutyryl-CoA(4-) ⇌ 2-Methylprop-2-enoyl-CoA + FADH2 | cytosol | 1.3.8.1, 1.3.8.7, 1.3.99.12 | F979_RS15190 | -
dihydroxy-acid dehydratase (2,3-dihydroxy-3-methylbutanoate) | (R)-2,3-Dihydroxy-3-methylbutanoate → 3-methyl-2-oxobutanoate + H2O | cytosol | 4.2.1.9 | 1217639.3.461.peg | -
3-methyl-2-oxobutanoate synthase | 3-Carboxy-3-hydroxy-4-methylpentanoate + CoA + H+ ⇌ 3-methyl-2-oxobutanoate + Acetyl-CoA + H2O | cytosol | 2.3.3.13, 4.1.3.12 | 1217639.3.985.peg | -
Valine Transaminase | 2-Oxoglutarate + L-valine ⇌ 3-methyl-2-oxobutanoate + L-glutamate | cytosol | 2.6.1.42, 2.6.1.6 | 1217639.3.3608_18.peg | -
Isoleucine Transaminase | 2-Oxoglutarate + L-isoleucine ⇌ 3-methyl-2-oxopentanoate + L-glutamate | cytosol | 2.6.1.42 | 1217639.3.3608_18.peg | -
2-oxoisovalerate dehydrogenase (acylating; 3-methyl-2-oxopentanoate) | 3-methyl-2-oxopentanoate + CoA + NAD+ → 2-methylbutanoyl-CoA(4-) + CO2 + NADH | cytosol | 1.2.1.25 | - | -
(S)-2-methylbutanoyl-coa[c]:acceptor 2,3-oxidoreductase | 2-methylbutanoyl-CoA(4-) + FAD ⇌ 2-methylcrotonoyl-CoA(4-) + FADH2 | cytosol | 1.3.8.1, 1.3.8.7, 1.3.99.12 | F979_RS15190 | -
(S)-2-methylbutanoyl-CoA:oxygen 2,3-oxidoreductase | 2 2-methylbutanoyl-CoA(4-) + O2 → 2 2-methylcrotonoyl-CoA(4-) + 2 H2O | cytosol | 1.3.8.1 | (F979_RS19630 or F979_RS19005 or F979_RS22510 or F979_RS04390 or F979_RS16785 or F979_RS07295) or (F979_RS13775 or F979_RS16600 or F979_RS13830 or F979_RS07255 or F979_RS12115 or F979_RS18260) | -
Leucine Transaminase | 2-Oxoglutarate + L-leucine ⇌ 4-methyl-2-oxopentanoate + L-glutamate | cytosol | 2.6.1.42, 2.6.1.6, 2.6.1.67 | 1217639.3.3608_18.peg | -
2-oxoisovalerate dehydrogenase (acylating; 4-methyl-2-oxopentaoate) | 4-methyl-2-oxopentanoate + CoA + NAD+ ⇌ CO2 + Isovaleryl-CoA + NADH | cytosol | 1.2.1.25 | - | -
3-Methylbutanoyl-CoA:(acceptor) 2,3-oxidoreductase | FAD + Isovaleryl-CoA ⇌ 3-methylbut-2-enoyl-CoA(4-) + FADH2 | cytosol | 1.3.8.4 | F979_RS13905 | -
Methylcrotonyl-CoA carboxylase | 3-methylbut-2-enoyl-CoA(4-) + ATP + Bicarbonate ⇌ trans-3-methylglutaconyl-CoA(5-) + ADP + H+ + phosphate | cytosol | 6.4.1.4 | F979_RS13890 or (unknown gene and F979_RS13900) | -
(S)-3-Hydroxy-3-methylglutaryl-CoA hydro-lyase | Hydroxymethylglutaryl-CoA ⇌ trans-3-methylglutaconyl-CoA(5-) + H2O | cytosol | 4.2.1.18 | F979_RS13895 | -
(2R,3S)-3-methylmalate:NAD+ oxidoreductase | D-erythro-3-Methylmalate + NAD+ → 2-Oxobutanoate + CO2 + NADH | cytosol | - | 1217639.3.928.peg | -
(S)-2-Aceto-2-hydroxybutanoate pyruvate-lyase (carboxylating) | 2-Oxobutanoate + Hydroxy ethyl Thiamin diphosphate ⇌ (S)-2-Aceto-2-hydroxybutanoate + Thiamine diphosphate | cytosol | 2.2.1.6 | 1217639.3.1033_6.peg or 1217639.3.1034_7.peg | -
(S)-2-Aceto-2-hydroxybutanoate isomerase | (S)-2-Aceto-2-hydroxybutanoate ⇌ (R)-3-Hydroxy-3-methyl-2-oxopentanoate | cytosol | 1.1.1.86, 5.4.99.3 | F979_RS09470 | -
(R)-2,3-Dihydroxy-3-methylpentanoate:NADP+ oxidoreductase | (R)-2,3-Dihydroxy-3-methylpentanoate + NADP+ ⇌ (R)-3-Hydroxy-3-methyl-2-oxopentanoate + H+ + NADPH | cytosol | 1.1.1.86 | F979_RS09470 | -
ketol-acid reductoisomerase (2-Acetolactate) | (S)-2-Aceto-2-hydroxybutanoate + H+ + NADPH ⇌ (R)-2,3-Dihydroxy-3-methylpentanoate + NADP+ | cytosol | 1.1.1.86 | 1217639.3.1035.peg | -
Dihydroxy-acid dehydratase (2,3-dihydroxy-3-methylpentanoate) | (R)-2,3-Dihydroxy-3-methylpentanoate → 3-methyl-2-oxopentanoate + H2O | cytosol | 4.2.1.9 | 1217639.3.461.peg | -
pyruvatethiamin diphosphate acetaldehydetransferase | H+ + Pyruvate + Thiamine diphosphate → CO2 + Hydroxy ethyl Thiamin diphosphate | cytosol | 2.2.1.6 | F979_RS20100 or (F979_RS09460 and F979_RS09465) or F979_RS05870 | -
2-Acetolactate pyruvate-lyase (carboxylating) | (S)-2-Acetolactate + Thiamine diphosphate ⇌ Hydroxy ethyl Thiamin diphosphate + Pyruvate | cytosol | 2.2.1.6 | 1217639.3.1033_6.peg or 1217639.3.1034_7.peg | -
Lipoamide synthase | S-Acetyldihydrolipoamide + Thiamine diphosphate → Hydroxy ethyl Thiamin diphosphate + lipoamide | cytosol | 1.2.4.1 | F979_RS05870 | -
3-isopropylmalate dehydrogenase (EC 1.1.1.85) | 3-Carboxy-2-hydroxy-4-methylpentanoate + NAD+ ⇌ 3-Carboxy-4-methyl-2-oxopentanoate + H+ + NADH | cytosol | 1.1.1.85 | 1217639.3.928.peg | -
2-Oxo-4-methyl-3-carboxypentanoate decarboxylation | 3-Carboxy-4-methyl-2-oxopentanoate + H+ → 4-methyl-2-oxopentanoate + CO2 | cytosol | 1.1.1.85 | - | -
3-isopropylmalate dehydratase | 3-Carboxy-2-hydroxy-4-methylpentanoate ⇌ 2-Isopropylmaleate + H2O | cytosol | 4.2.1.33 | 1217639.3.925_15.peg or 1217639.3.926_16.peg | -
2-isopropylmalate hydratase | 2-Isopropylmaleate + H2O ⇌ 3-Carboxy-3-hydroxy-4-methylpentanoate | cytosol | 4.2.1.33 | 1217639.3.925_15.peg or 1217639.3.926_16.peg | -
ketol-acid reductoisomerase (2,3-dihydroxy-3-methylbutanoate) | (R)-2,3-Dihydroxy-3-methylbutanoate + NADP+ ⇌ (S)-2-Acetolactate + H+ + NADPH | cytosol | 1.1.1.86 | 1217639.3.1035.peg | -
(S)-2-Acetolactate isomerase | (S)-2-Acetolactate ⇌ 2-Oxo-3-hydroxyisovalerate | cytosol | 5.4.99.3, 1.1.1.86 | 1217639.3.1035.peg | -
ketol-acid reductoisomerase (2,3-dihydroxy-3-methylbutanoate) | (R)-2,3-Dihydroxy-3-methylbutanoate + NADP+ ⇌ 2-Oxo-3-hydroxyisovalerate + H+ + NADPH | cytosol | 1.1.1.86 | 1217639.3.1035.peg | -
2-Methylacetyl-CoA thiolase | 2-methylacetoacetyl-CoA(4-) + CoA → Acetyl-CoA + Propanoyl-CoA | cytosol | 2.3.1.16 | F979_RS21915 or F979_RS15680 or F979_RS08360 or F979_RS21960 or F979_RS17625 | -
methylmalonate-semialdehyde dehydrogenase (malonic semialdehyde) | CoA + 3-oxopropanoate + NAD+ → Acetyl-CoA + CO2 + NADH | cytosol | 1.2.1.27 | F979_RS18735 or F979_RS07240 | -
3-oxoacid CoA-transferase (Succinyl-CoA: acetoacetate) | Acetoacetate + Succinyl-CoA → Acetoacetyl-CoA + Succinate | cytosol | 2.8.3.5 | - | -

Genes: F979_RS09470, F979_RS15190, F979_RS07265, F979_RS14940, 1217639.3.985.peg, 1217639.3.1033_6.peg, 1217639.3.1034_7.peg, F979_RS20100, F979_RS09460, F979_RS09465, F979_RS05870, F979_RS19630, F979_RS19005, F979_RS22510, F979_RS04390, F979_RS16785, F979_RS07295, F979_RS13775, F979_RS16600, F979_RS13830, F979_RS07255, F979_RS12115, F979_RS18260, F979_RS13905, 1217639.3.1035.peg, 1217639.3.461.peg, F979_RS07245, F979_RS21965, F979_RS13815, F979_RS18265, F979_RS13140, F979_RS08365, 1217639.3.3608_18.peg, 1217639.3.928.peg, 1217639.3.925_15.peg, 1217639.3.926_16.peg, F979_RS21915, F979_RS15680, F979_RS08360, F979_RS21960, F979_RS17625, F979_RS13890, F979_RS13900, F979_RS13895, F979_RS18735, F979_RS07240

Subsystem: Valine, leucine, and isoleucine metabolism